iPiccel952 (pnnl/p_celeri_GEM): Porphyrin and chlorophyll metabolism
Organism: an organism or community that the file does not name
46 reactions and 40 genes.

1. apoferritin Fe3-loading reaction (spontaneous)
   Apoferritin + Fe3+ -> 3 H+ + Transferrin[Fe(III)]2  (chloroplast)
   Genes: GENE4066688 and GENE4066688
   MetaNetX MNXR95889

2. biliverdin reductase (nad(p)h), EC 1.3.1.24
   Biliverdin + NADPH -> Bilirubin + NADP+  (chloroplast)
   Genes: GENE4066789
   Rhea 15793, 15794; KEGG R02393; MetaNetX MNXR96259

3. chlorophyllase, EC 3.1.1.14
   Chlorophyll a + H2O -> Chlorophyllide a + Phytol  (chloroplast)
   Genes: GENE4068170 or GENE4063172 or GENE4063172 or GENE4068170
   Rhea 38011, 38012; MetaNetX MNXR96674

4. chlorophyllide a demetalase
   Chlorophyllide a + 2 H+ <-> Magnesium + Pheophorbide a  (chloroplast)
   MetaNetX MNXR138168

5. Mg-protoporphyrin IX magnesium-lyase, EC 6.6.1.1
   ATP + H2O + Magnesium + Protoporphyrin IX -> ADP + 2 H+ + Magnesium protoporphyrin IX + Phosphate  (chloroplast)
   Genes: (GENE4067252 or GENE2038467) and (GENE4067300 or GENE4062370 or GENE4062370 or GENE4067300) and (GENE2038467 or GENE4067252 or GENE4062393 or GENE4062394 or GENE2038467 or GENE4067252 or GENE4062393 or GENE4062394)
   Rhea 13961, 13962; KEGG R03877; MetaNetX MNXR101721

6. S-adenosyl-L-methionine:Mg-protoporphyrin IX methyltransferase
   S-Adenosyl-L-methionine + Magnesium protoporphyrin IX <-> S-Adenosyl-L-homocysteine + Magnesium protoporphyrin IX monomethyl ester  (chloroplast)
   Genes: GENE4063464
   MetaNetX MNXR101722

7. Mg-protoporphyrin IX monomethyl ester (oxidative) cyclase I
   Magnesium protoporphyrin IX monomethyl ester + NADPH + O2 -> H2O + 13(1)-Hydroxy-magnesium-protoporphyrin IX 13-monomethyl ester + NADP+  (chloroplast)
   Genes: GENE4063892 or GENE4063892 or GENE4063892
   MetaNetX MNXR101718

8. Mg-protoporphyrin IX monomethyl ester (oxidative) cyclase II, EC 1.14.13.81
   13(1)-Hydroxy-magnesium-protoporphyrin IX 13-monomethyl ester + NADPH + O2 -> 2 H2O + NADP+ + 13(1)-Oxo-magnesium-protoporphyrin IX 13-monomethyl ester  (chloroplast)
   Genes: GENE4063892 or GENE4063892 or GENE4063892
   Rhea 20541, 20542; KEGG R06266; MetaNetX MNXR101719

9. Mg-protoporphyrin IX monomethyl ester (oxidative) cyclase III
   NADPH + O2 + 13(1)-Oxo-magnesium-protoporphyrin IX 13-monomethyl ester -> Divinylprotochlorophyllide a + 2 H2O + NADP+  (chloroplast)
   Genes: GENE4063892 or GENE4063892 or GENE4063892
   MetaNetX MNXR138638

10. divinylprotochlorophyllide oxidoreductase (light-dependent, 450 nm)
   Divinylprotochlorophyllide a + NADPH + photon (417 to 472 nm, indigo/blue) -> Divinyl chlorophyllide a + NADP+  (chloroplast)
   Genes: GENE4067259 or GENE4065692 or GENE4062417
   MetaNetX MNXR138259

11. divinyl chlorophyllide vinyl-reductase, EC 1.3.1.75
   Divinyl chlorophyllide a + NADPH <-> Chlorophyllide a + NADP+  (chloroplast)
   Genes: GENE4068193
   Rhea 14449, 14450; MetaNetX MNXR97824

12. chlorophyllide a oxidase
   Chlorophyllide a + O2 <-> Chlorophyllide b + H2O  (chloroplast)
   Genes: GENE4064743
   MetaNetX MNXR96683

13. divinylprotochlorophyllide oxidoreductase (light-dependent, 648 nm)
   Divinylprotochlorophyllide a + NADPH + photon (608 to 666 nm, orange/red) -> Divinyl chlorophyllide a + NADP+  (chloroplast)
   Genes: GENE4067259 or GENE4065692 or GENE4062417
   MetaNetX MNXR138260

14. divinylprotochlorophyllide_vinyl-reductase
   Divinylprotochlorophyllide a + NADPH <-> NADP+ + Protochlorophyllide a  (chloroplast)
   Genes: GENE4068193
   MetaNetX MNXR138261

15. protochlorophyllide oxidoreductase (light-dependent, 450 nm)
   H+ + NADPH + Protochlorophyllide a + photon (417 to 472 nm, indigo/blue) -> Chlorophyllide a + NADP+  (chloroplast)
   Genes: GENE4067259 or GENE4065692 or GENE4062417
   MetaNetX MNXR102403

16. protochlorophyllide oxidoreductase (light-dependent, 648 nm)
   H+ + NADPH + Protochlorophyllide a + photon (608 to 666 nm, orange/red) -> Chlorophyllide a + NADP+  (chloroplast)
   Genes: GENE4067259 or GENE4065692 or GENE4062417
   MetaNetX MNXR102404

17. protochlorophyllide reductase (light-independent)
   2 ATP + 2 Reduced ferredoxin + 2 H2O + Protochlorophyllide a + 2 H+ -> 2 ADP + Chlorophyllide a + 2 Oxidized ferredoxin + 2 Phosphate  (chloroplast)
   MetaNetX MNXR102405

18. pheophorbide_demethoxycarbonylase
   Pheophorbide a <-> methyl formate + Pyropheophorbide a  (chloroplast)
   MetaNetX MNXR138704

19. chlorophyll a synthase (geranylgeranyl), EC 2.5.1.62
   Chlorophyllide a + Geranylgeranyl diphosphate -> geranylgeranyl-Chlorophyllide a + Diphosphate  (thylakoid lumen)
   Genes: GENE4068987
   MetaNetX MNXR96675

20. geranylgeranyl-chlorophyllide a reductase, EC 1.3.1.83
   geranylgeranyl-Chlorophyllide a + 3 NADPH -> Chlorophyll a + 3 NADP+  (thylakoid lumen)
   Genes: GENE4067777
   MetaNetX MNXR100109

21. chlorophyll a synthase (phytyl), EC 2.5.1.62
   Chlorophyllide a + Phytyl diphosphate -> Chlorophyll a + Diphosphate  (thylakoid lumen)
   Genes: GENE4068987
   Rhea 17317, 17318; MetaNetX MNXR96676

22. chlorophyll b synthase (geranylgeranyl)
   Chlorophyllide b + Geranylgeranyl diphosphate -> geranylgeranyl-Chlorophyllide b + Diphosphate  (thylakoid lumen)
   Genes: GENE4068987
   MetaNetX MNXR96678

23. geranylgeranyl-chlorophyllide b reductase
   geranylgeranyl-Chlorophyllide b + 3 NADPH -> Chlorophyll b + 3 NADP+  (thylakoid lumen)
   Genes: GENE4067777
   MetaNetX MNXR100110

24. chlorophyll b synthase (phytyl), EC 2.5.1.62
   Chlorophyllide b + Phytyl diphosphate -> Chlorophyll b + Diphosphate  (thylakoid lumen)
   Genes: GENE4068987
   KEGG R09067; MetaNetX MNXR96679

25. release of Fe(II) from transferrin
   2 H+ + Transferrin[Fe(II)]2 -> Apotransferrin + Fe2+  (chloroplast)
   Genes: GENE4066688 and GENE4066688
   MetaNetX MNXR99503

26. ferrochelatase, EC 4.99.1.1
   Fe2+ + Protoporphyrin IX -> 2 H+ + Protoheme  (chloroplast)
   Genes: GENE4062324 or GENE4062324
   Rhea 22584, 22585; KEGG R00310; MetaNetX MNXR99471

27. heme c ligase (chloroplast), EC 4.4.1.17
   Apocytochrome c + Protoheme <-> Cytochrome c  (chloroplast)
   Genes: GENE4068724 or GENE4066370 or GENE4066370 or GENE4068724
   KEGG R02480; MetaNetX MNXR138510

28. heme c ligase (mitochondria), EC 4.4.1.17
   Apocytochrome c + Protoheme <-> Cytochrome c  (mitochondrion)
   Genes: GENE4068724 or GENE4066370 or GENE4066370 or GENE4068724
   KEGG R02480; MetaNetX MNXR138510

29. heme o synthase (mitochondria), EC 2.5.1.-
   trans,trans-Farnesyl diphosphate + H2O + Protoheme -> Heme O + Diphosphate  (mitochondrion)
   Genes: GENE4068213
   Rhea 28070, 28071; KEGG R07411; MetaNetX MNXR100596

30. heme a synthase (mitochondria), EC 1.3
   Heme O + O2 -> H2O + Heme A  (mitochondrion)
   Genes: GENE4072122
   KEGG R07412; MetaNetX MNXR100591

31. coproporphyrinogen I oxidase
   Coproporphyrinogen I + 3 NADP+ <-> Coproporphyrin I + 3 NADPH  (chloroplast)
   MetaNetX MNXR96878

32. coproporphyrinogen III oxidase
   Coproporphyrinogen III + 3 NADP+ <-> Coproporphyrin III + 3 NADPH  (chloroplast)
   MetaNetX MNXR96879

33. coproporphyrinogen III oxidase (O2 required), EC 1.3.3.3
   Coproporphyrinogen III + 2 O2 -> 2 CO2 + 2 Hydrogen peroxide + Protoporphyrinogen IX  (chloroplast)
   Genes: GENE4067092 or GENE4067394 or GENE4067394 or GENE4067092
   Rhea 18257, 18258; KEGG R03220; MetaNetX MNXR96880

34. protoporphyrinogen IX oxidase, EC 1.3.3.4
   3 O2 + Protoporphyrinogen IX -> 3 Hydrogen peroxide + Protoporphyrin IX  (chloroplast)
   Genes: GENE4062671
   MetaNetX MNXR103128

35. glutamate-1-semialdehyde_aminotransferase, EC 5.4.3.8
   L-Glutamate 1-semialdehyde <-> 5-Amino-4-oxopentanoate  (chloroplast)
   Genes: GENE4063459 or GENE4065761 or GENE4066703 or GENE4064506 or GENE4068470
   Rhea 14265, 14266; KEGG R02272; MetaNetX MNXR99850

36. porphobilinogen_synthase, EC 4.2.1.24
   2 5-Amino-4-oxopentanoate -> 2 H2O + Porphobilinogen  (chloroplast)
   Genes: GENE4067323
   Rhea 24064, 24065; KEGG R00036; MetaNetX MNXR103095

37. porphobilinogen_deaminase, EC 2.5.1.61, 4.3.1.8
   H2O + 4 Porphobilinogen <-> Hydroxymethylbilane + 4 Ammonium  (chloroplast)
   Genes: GENE4068410 or GENE4068410
   Rhea 13185, 13186; KEGG R00084; MetaNetX MNXR100658

38. uroporphyrinogen I synthase
   Hydroxymethylbilane -> H2O + Uroporphyrinogen I  (chloroplast)
   KEGG R03166; MetaNetX MNXR105136

39. uroporphyrinogen I reductase
   3 NADP+ + Uroporphyrinogen I <-> 3 NADPH + Uroporphyrin I  (chloroplast)
   MetaNetX MNXR105135

40. uroporphyrinogen decarboxylase (uroporphyrinogen I), EC 4.1.1.37
   Uroporphyrinogen I -> 4 CO2 + Coproporphyrinogen I  (chloroplast)
   Genes: GENE4068892 or GENE4068802 or GENE4067710 or GENE4067710 or GENE4068802 or GENE4068892 or GENE4067710 or GENE4068802 or GENE4068892 or GENE4068802 or GENE4068892 or GENE4067710
   Rhea 31239, 31240; KEGG R04972; MetaNetX MNXR105141

41. uroporphyrinogen III synthase, EC 4.2.1.75
   Hydroxymethylbilane -> H2O + Uroporphyrinogen III  (chloroplast)
   Genes: GENE4062751
   Rhea 18965, 18966; KEGG R03165; MetaNetX MNXR105139

42. uroporphyrinogen_methyltransferase, EC 2.1.1.107
   2 S-Adenosyl-L-methionine + Uroporphyrinogen III -> 2 S-Adenosyl-L-homocysteine + dihydrosirohydrochlorin  (chloroplast)
   Genes: GENE4063291 or GENE4063291
   Rhea 32459, 32460; KEGG R03194; MetaNetX MNXR105137

43. uroporphyrinogen III oxidase
   3 NADP+ + Uroporphyrinogen III <-> 3 NADPH + Uroporphyrin III  (chloroplast)
   MetaNetX MNXR105138

44. uroporphyrinogen decarboxylase (uroporphyrinogen III), EC 4.1.1.37
   Uroporphyrinogen III -> 4 CO2 + Coproporphyrinogen III  (chloroplast)
   Genes: GENE4068892 or GENE4068802 or GENE4067710 or GENE4067710 or GENE4068802 or GENE4068892 or GENE4067710 or GENE4068802 or GENE4068892 or GENE4068802 or GENE4068892 or GENE4067710
   Rhea 19865, 19866; KEGG R03197; MetaNetX MNXR105140

45. glutamyl-tRNA_reductase, EC 1.2.1.70
   L-Glutamyl-tRNA(Glu) + NADPH -> L-Glutamate 1-semialdehyde + NADP+ + tRNA(Glu)  (chloroplast)
   Genes: GENE4062779
   KEGG R04109; MetaNetX MNXR100294

46. glutamyl-tRNA_synthetase, EC 6.1.1.17, 6.1.1.24
   ATP + L-Glutamate + tRNA(Glu) -> AMP + L-Glutamyl-tRNA(Glu) + Diphosphate  (chloroplast)
   KEGG R05578; MetaNetX MNXR100295

Genes: GENE4066688, GENE4066789, GENE4068170, GENE4063172, GENE4068987, GENE4064743, GENE4067092, GENE4067394, GENE4068193, GENE4067259, GENE4065692, GENE4062417, GENE4062324, GENE4063459, GENE4065761, GENE4066703, GENE4064506, GENE4068470, GENE4067777, GENE4062779, GENE4072122, GENE4068724, GENE4066370, GENE4068213, GENE4063892, GENE4067252, GENE2038467, GENE4067300, GENE4062370, GENE4062393, GENE4062394, GENE4063464, GENE4068410, GENE4067323, GENE4062671, GENE4063291, GENE4062751, GENE4068892, GENE4068802, GENE4067710